A KEGG organism pathway
Organism: Microbacterium sp. che218 (Prokaryotes > Bacteria > Actinomycetota > Microbacterium)
Genes are placed on KEGG's reference pathway by orthology. The organism may not use every step.
Only part of this genome's gene assignments is listed here.

Interactions and regulation (reference wiring, genes placed by orthology)
- D-Ribose activates CHE218_13470 [rbsB].

Genes
- CHE218_13470: substrate-binding domain-containing protein [K10439]

The pathway described above: Bacterial chemotaxis - Microbacterium sp. che218
KEGG pathway micm02030
Class: Cellular Processes > Cell motility
